KBase model GCF_000021685.1: Transport
Organism: Thermomicrobium roseum DSM 5159
43 reactions and 37 genes.
The model file names no subsystems; reactions are grouped by the subsystem or pathway that their identifiers have in BiGG, VMH, KEGG or MetaCyc, so a group may be only a fragment of its pathway.

- H2O [cytosol] + ATP [cytosol] + Pb [cytosol] -> ADP [cytosol] + Phosphate [cytosol] + H+ [cytosol] + Pb [extracellular space]. Lead (Pb+2) ABC transporter, encoded by TRD_RS07140 and TRD_RS02690.
- H2O [cytosol] + ATP [cytosol] + L-alanylglycine [extracellular space] -> ADP [cytosol] + Phosphate [cytosol] + H+ [cytosol] + L-alanylglycine [cytosol]. oligopeptide-transporting ATPase (EC 3.6.3.23, 3.A.1.5.-), encoded by TRD_RS07625 or (TRD_RS08595 and TRD_RS10655 and TRD_RS05855) or (TRD_RS09125 and TRD_RS07620) or (TRD_RS08700 and TRD_RS12355 and TRD_RS08590 and TRD_RS01115 and TRD_RS03580) or (TRD_RS07120 and TRD_RS10650 and TRD_RS09120 and TRD_RS06000 and TRD_RS01820 and TRD_RS07520 and TRD_RS05865 and TRD_RS07615).
- H2O [cytosol] + ATP [cytosol] + ala-L-Thr-L [extracellular space] -> ADP [cytosol] + Phosphate [cytosol] + H+ [cytosol] + ala-L-Thr-L [cytosol]. Dipeptide transport via ABC system (ala-thr) (EC 3.A.1.5.-), encoded by TRD_RS07625 or (TRD_RS08595 and TRD_RS10655 and TRD_RS05855) or (TRD_RS09125 and TRD_RS07620) or (TRD_RS08700 and TRD_RS12355 and TRD_RS08590 and TRD_RS01115 and TRD_RS03580) or (TRD_RS07120 and TRD_RS10650 and TRD_RS09120 and TRD_RS06000 and TRD_RS01820 and TRD_RS07520 and TRD_RS05865 and TRD_RS07615).
- H2O [cytosol] + ATP [cytosol] + ala-L-glu-L [extracellular space] -> ADP [cytosol] + Phosphate [cytosol] + H+ [cytosol] + ala-L-glu-L [cytosol]. Dipeptide transport via ABC system (ala-glu) (EC 3.A.1.5.-), encoded by TRD_RS07625 or (TRD_RS08595 and TRD_RS10655 and TRD_RS05855) or (TRD_RS09125 and TRD_RS07620) or (TRD_RS08700 and TRD_RS12355 and TRD_RS08590 and TRD_RS01115 and TRD_RS03580) or (TRD_RS07120 and TRD_RS10650 and TRD_RS09120 and TRD_RS06000 and TRD_RS01820 and TRD_RS07520 and TRD_RS05865 and TRD_RS07615).
- H2O [cytosol] + ATP [cytosol] + Cys-Gly [extracellular space] -> ADP [cytosol] + Phosphate [cytosol] + H+ [cytosol] + Cys-Gly [cytosol]. oligopeptide-transporting ATPase (EC 3.6.3.23, 3.A.1.5.-), encoded by TRD_RS07625 or (TRD_RS08595 and TRD_RS10655 and TRD_RS05855) or (TRD_RS09125 and TRD_RS07620) or (TRD_RS08700 and TRD_RS12355 and TRD_RS08590 and TRD_RS01115 and TRD_RS03580) or (TRD_RS07120 and TRD_RS10650 and TRD_RS09120 and TRD_RS06000 and TRD_RS01820 and TRD_RS07520 and TRD_RS05865 and TRD_RS07615).
- NH3 [extracellular space] <-> NH3 [cytosol]. Ammonia transport via diffusion, encoded by TRD_RS05140.
- H2O [cytosol] + ATP [cytosol] + hexanesulfonate [extracellular space] -> ADP [cytosol] + Phosphate [cytosol] + H+ [cytosol] + hexanesulfonate [cytosol]. hexanesulfonate transport via ABC system, encoded by TRD_RS01495.
- H2O [cytosol] + ATP [cytosol] + Gly-Met [extracellular space] -> ADP [cytosol] + Phosphate [cytosol] + H+ [cytosol] + Gly-Met [cytosol]. oligopeptide-transporting ATPase (EC 3.6.3.23, 3.A.1.5.-), encoded by TRD_RS07625 or (TRD_RS08595 and TRD_RS10655 and TRD_RS05855) or (TRD_RS09125 and TRD_RS07620) or (TRD_RS08700 and TRD_RS12355 and TRD_RS08590 and TRD_RS01115 and TRD_RS03580) or (TRD_RS07120 and TRD_RS10650 and TRD_RS09120 and TRD_RS06000 and TRD_RS01820 and TRD_RS07520 and TRD_RS05865 and TRD_RS07615).
- 0.5 O2 [cytosol] + 2.5 H+ [cytosol] + Ubiquinol-8 [cytosol] -> H2O [cytosol] + 2.5 H+ [extracellular space] + Ubiquinone-8 [cytosol]. cytochrome oxidase bo3 (ubiquinol-8: 2.5 protons), encoded by TRD_RS01545.
- H2O [cytosol] + ATP [cytosol] + ala-L-asp-L [extracellular space] -> ADP [cytosol] + Phosphate [cytosol] + H+ [cytosol] + ala-L-asp-L [cytosol]. oligopeptide-transporting ATPase (EC 3.6.3.23, 3.A.1.5.-), encoded by TRD_RS07625 or (TRD_RS08595 and TRD_RS10655 and TRD_RS05855) or (TRD_RS09125 and TRD_RS07620) or (TRD_RS08700 and TRD_RS12355 and TRD_RS08590 and TRD_RS01115 and TRD_RS03580) or (TRD_RS07120 and TRD_RS10650 and TRD_RS09120 and TRD_RS06000 and TRD_RS01820 and TRD_RS07520 and TRD_RS05865 and TRD_RS07615).
- H2O [cytosol] + ATP [cytosol] + Gly-Phe [extracellular space] -> ADP [cytosol] + Phosphate [cytosol] + H+ [cytosol] + Gly-Phe [cytosol]. Gly-Phe ABC transporters (EC 3.A.1.5.-), encoded by TRD_RS07625 or (TRD_RS08595 and TRD_RS10655 and TRD_RS05855) or (TRD_RS09125 and TRD_RS07620) or (TRD_RS08700 and TRD_RS12355 and TRD_RS08590 and TRD_RS01115 and TRD_RS03580) or (TRD_RS07120 and TRD_RS10650 and TRD_RS09120 and TRD_RS06000 and TRD_RS01820 and TRD_RS07520 and TRD_RS05865 and TRD_RS07615).
- H2O [cytosol] + ATP [cytosol] + Gly-Cys [extracellular space] -> ADP [cytosol] + Phosphate [cytosol] + H+ [cytosol] + Gly-Cys [cytosol]. Gly-Cys ABC transporters (EC 3.A.1.5.-), encoded by TRD_RS07625 or (TRD_RS08595 and TRD_RS10655 and TRD_RS05855) or (TRD_RS09125 and TRD_RS07620) or (TRD_RS08700 and TRD_RS12355 and TRD_RS08590 and TRD_RS01115 and TRD_RS03580) or (TRD_RS07120 and TRD_RS10650 and TRD_RS09120 and TRD_RS06000 and TRD_RS01820 and TRD_RS07520 and TRD_RS05865 and TRD_RS07615).
- H2O [cytosol] + ATP [cytosol] + Gly-Gln [extracellular space] -> ADP [cytosol] + Phosphate [cytosol] + H+ [cytosol] + Gly-Gln [cytosol]. oligopeptide-transporting ATPase (EC 3.6.3.23, 3.A.1.5.-), encoded by TRD_RS07625 or (TRD_RS08595 and TRD_RS10655 and TRD_RS05855) or (TRD_RS09125 and TRD_RS07620) or (TRD_RS08700 and TRD_RS12355 and TRD_RS08590 and TRD_RS01115 and TRD_RS03580) or (TRD_RS07120 and TRD_RS10650 and TRD_RS09120 and TRD_RS06000 and TRD_RS01820 and TRD_RS07520 and TRD_RS05865 and TRD_RS07615).
- H2O [cytosol] + ATP [cytosol] + Mg [extracellular space] -> ADP [cytosol] + Phosphate [cytosol] + H+ [cytosol] + Mg [cytosol]. Mg2+-importing ATPase (EC 3.6.3.2, 7.2.2.m), no gene assigned.
- H2O [cytosol] + ATP [cytosol] + Thyminose [extracellular space] -> ADP [cytosol] + Phosphate [cytosol] + H+ [cytosol] + Thyminose [cytosol]. monosaccharide-transporting ATPase (EC 3.6.3.17), encoded by TRD_RS12660 and TRD_RS12655 and TRD_RS11855.
- Arsenate [cytosol] -> Arsenate [extracellular space]. Arsenate transporter, encoded by TRD_RS12545.
- Zn2+ [cytosol] + H+ [extracellular space] + K+ [extracellular space] <-> Zn2+ [extracellular space] + H+ [cytosol] + K+ [cytosol]. ZN2t4, encoded by TRD_RS10130.
- H2O [cytosol] + ATP [cytosol] + Gly-Tyr [extracellular space] -> ADP [cytosol] + Phosphate [cytosol] + H+ [cytosol] + Gly-Tyr [cytosol]. Gly-Try ABC transporters (EC 3.A.1.5.-), encoded by TRD_RS07625 or (TRD_RS08595 and TRD_RS10655 and TRD_RS05855) or (TRD_RS09125 and TRD_RS07620) or (TRD_RS08700 and TRD_RS12355 and TRD_RS08590 and TRD_RS01115 and TRD_RS03580) or (TRD_RS07120 and TRD_RS10650 and TRD_RS09120 and TRD_RS06000 and TRD_RS01820 and TRD_RS07520 and TRD_RS05865 and TRD_RS07615).
- H2O [cytosol] + ATP [cytosol] + Ala-Leu [extracellular space] -> ADP [cytosol] + Phosphate [cytosol] + H+ [cytosol] + Ala-Leu [cytosol]. oligopeptide-transporting ATPase (EC 3.6.3.23, 3.A.1.5.-), encoded by TRD_RS07625 or (TRD_RS08595 and TRD_RS10655 and TRD_RS05855) or (TRD_RS09125 and TRD_RS07620) or (TRD_RS08700 and TRD_RS12355 and TRD_RS08590 and TRD_RS01115 and TRD_RS03580) or (TRD_RS07120 and TRD_RS10650 and TRD_RS09120 and TRD_RS06000 and TRD_RS01820 and TRD_RS07520 and TRD_RS05865 and TRD_RS07615).
- H+ [extracellular space] + K+ [extracellular space] + Cd2+ [cytosol] <-> H+ [cytosol] + K+ [cytosol] + Cd2+ [extracellular space]. cadminum transport out via antiport, encoded by TRD_RS10130.
- H2O [cytosol] + ATP [cytosol] + L-Cysteate [extracellular space] -> ADP [cytosol] + Phosphate [cytosol] + H+ [cytosol] + L-Cysteate [cytosol]. cysteate transport via ABC system, encoded by TRD_RS01495.
- H2O [cytosol] + ATP [cytosol] + gly-asp-L [extracellular space] -> ADP [cytosol] + Phosphate [cytosol] + H+ [cytosol] + gly-asp-L [cytosol]. oligopeptide-transporting ATPase (EC 3.6.3.23), encoded by TRD_RS07625 or (TRD_RS08595 and TRD_RS10655 and TRD_RS05855) or (TRD_RS09125 and TRD_RS07620) or (TRD_RS08700 and TRD_RS12355 and TRD_RS08590 and TRD_RS01115 and TRD_RS03580) or (TRD_RS07120 and TRD_RS10650 and TRD_RS09120 and TRD_RS06000 and TRD_RS01820 and TRD_RS07520 and TRD_RS05865 and TRD_RS07615).
- H2O [cytosol] + ATP [cytosol] + MOPS [extracellular space] -> ADP [cytosol] + Phosphate [cytosol] + H+ [cytosol] + MOPS [cytosol]. MOPS transport via ABC system, encoded by TRD_RS01495.
- H+ [extracellular space] + HYXN [extracellular space] <-> H+ [cytosol] + HYXN [cytosol]. Hypoxanthine ion-coupled transport, encoded by TRD_RS10545.
- H2O [cytosol] + ATP [cytosol] + gly-pro-L [extracellular space] -> ADP [cytosol] + Phosphate [cytosol] + H+ [cytosol] + gly-pro-L [cytosol]. Dipeptide transport via ABC system (gly-pro-L) (EC 3.A.1.5.-), encoded by TRD_RS07625 or (TRD_RS08595 and TRD_RS10655 and TRD_RS05855) or (TRD_RS09125 and TRD_RS07620) or (TRD_RS08700 and TRD_RS12355 and TRD_RS08590 and TRD_RS01115 and TRD_RS03580) or (TRD_RS07120 and TRD_RS10650 and TRD_RS09120 and TRD_RS06000 and TRD_RS01820 and TRD_RS07520 and TRD_RS05865 and TRD_RS07615).
- 0.5 O2 [cytosol] + 6 H+ [cytosol] + 2 Cytochrome c2+ [cytosol] <-> H2O [cytosol] + 4 H+ [extracellular space] + 2 Cytochrome c3+ [cytosol]. cytochrome-c oxidase (H+/e- = 2) (EC 1.9.3.1), encoded by TRD_RS03250 and TRD_RS03245 and TRD_RS02715 and TRD_RS03255.
- H2O [cytosol] + ATP [cytosol] + D-Ribose [cytosol] -> ADP [cytosol] + Phosphate [cytosol] + H+ [cytosol] + D-Ribose [extracellular space]. D-ribose transport out via ABC system (EC 3.A.1.2.-), encoded by TRD_RS12660 and TRD_RS12655 and TRD_RS11855.
- H2O [cytosol] + ATP [cytosol] + Gly-Leu [extracellular space] -> ADP [cytosol] + Phosphate [cytosol] + H+ [cytosol] + Gly-Leu [cytosol]. Gly-Leu ABC transporters (EC 3.A.1.5.-), encoded by TRD_RS07625 or (TRD_RS08595 and TRD_RS10655 and TRD_RS05855) or (TRD_RS09125 and TRD_RS07620) or (TRD_RS08700 and TRD_RS12355 and TRD_RS08590 and TRD_RS01115 and TRD_RS03580) or (TRD_RS07120 and TRD_RS10650 and TRD_RS09120 and TRD_RS06000 and TRD_RS01820 and TRD_RS07520 and TRD_RS05865 and TRD_RS07615).
- H2O [cytosol] + ATP [cytosol] + BIOT [extracellular space] -> ADP [cytosol] + Phosphate [cytosol] + H+ [cytosol] + BIOT [cytosol]. Biotin ABC transporter, encoded by TRD_RS12630.
- H2O [cytosol] + ATP [cytosol] + Mn2+ [extracellular space] -> ADP [cytosol] + Phosphate [cytosol] + Mn2+ [cytosol] + H+ [cytosol]. ABC-type manganese permease complex (EC 3.6.3.35, 3.A.1.15.-, 7.2.2.c), encoded by TRD_RS10075 and TRD_RS10070.
- O2 [extracellular space] <-> O2 [cytosol]. O2 transport via diffusion, no gene assigned.
- H2O [cytosol] + ATP [cytosol] + gly-glu-L [extracellular space] -> ADP [cytosol] + Phosphate [cytosol] + H+ [cytosol] + gly-glu-L [cytosol]. Dipeptide transport via ABC system (gly-glu), encoded by TRD_RS07625 or (TRD_RS08595 and TRD_RS10655 and TRD_RS05855) or (TRD_RS09125 and TRD_RS07620) or (TRD_RS08700 and TRD_RS12355 and TRD_RS08590 and TRD_RS01115 and TRD_RS03580) or (TRD_RS07120 and TRD_RS10650 and TRD_RS09120 and TRD_RS06000 and TRD_RS01820 and TRD_RS07520 and TRD_RS05865 and TRD_RS07615).
- H2O [cytosol] + ATP [cytosol] + Ala-Gln [extracellular space] -> ADP [cytosol] + Phosphate [cytosol] + H+ [cytosol] + Ala-Gln [cytosol]. oligopeptide-transporting ATPase (EC 3.6.3.23, 3.A.1.5.-), encoded by TRD_RS07625 or (TRD_RS08595 and TRD_RS10655 and TRD_RS05855) or (TRD_RS09125 and TRD_RS07620) or (TRD_RS08700 and TRD_RS12355 and TRD_RS08590 and TRD_RS01115 and TRD_RS03580) or (TRD_RS07120 and TRD_RS10650 and TRD_RS09120 and TRD_RS06000 and TRD_RS01820 and TRD_RS07520 and TRD_RS05865 and TRD_RS07615).
- H2O [cytosol] + ATP [cytosol] + met-L-ala-L [extracellular space] -> ADP [cytosol] + Phosphate [cytosol] + H+ [cytosol] + met-L-ala-L [cytosol]. Dipeptide transport via ABC system (met-ala) (EC 3.A.1.5.-), encoded by TRD_RS07625 or (TRD_RS08595 and TRD_RS10655 and TRD_RS05855) or (TRD_RS09125 and TRD_RS07620) or (TRD_RS08700 and TRD_RS12355 and TRD_RS08590 and TRD_RS01115 and TRD_RS03580) or (TRD_RS07120 and TRD_RS10650 and TRD_RS09120 and TRD_RS06000 and TRD_RS01820 and TRD_RS07520 and TRD_RS05865 and TRD_RS07615).
- H2O [cytosol] + ATP [cytosol] + gly-asn-L [extracellular space] -> ADP [cytosol] + Phosphate [cytosol] + H+ [cytosol] + gly-asn-L [cytosol]. Dipeptide transport via ABC system (gly-asn) (EC 3.A.1.5.-), encoded by TRD_RS07625 or (TRD_RS08595 and TRD_RS10655 and TRD_RS05855) or (TRD_RS09125 and TRD_RS07620) or (TRD_RS08700 and TRD_RS12355 and TRD_RS08590 and TRD_RS01115 and TRD_RS03580) or (TRD_RS07120 and TRD_RS10650 and TRD_RS09120 and TRD_RS06000 and TRD_RS01820 and TRD_RS07520 and TRD_RS05865 and TRD_RS07615).
- H2O [cytosol] + ATP [cytosol] + Ala-His [extracellular space] -> ADP [cytosol] + Phosphate [cytosol] + H+ [cytosol] + Ala-His [cytosol]. oligopeptide-transporting ATPase (EC 3.6.3.23, 3.A.1.5.-), encoded by TRD_RS07625 or (TRD_RS08595 and TRD_RS10655 and TRD_RS05855) or (TRD_RS09125 and TRD_RS07620) or (TRD_RS08700 and TRD_RS12355 and TRD_RS08590 and TRD_RS01115 and TRD_RS03580) or (TRD_RS07120 and TRD_RS10650 and TRD_RS09120 and TRD_RS06000 and TRD_RS01820 and TRD_RS07520 and TRD_RS05865 and TRD_RS07615).
- CO2 [extracellular space] <-> CO2 [cytosol]. CO2 transporter via diffusion, no gene assigned.
- Cl- [extracellular space] -> Cl- [cytosol]. chlorideion transport out via diffusion, no gene assigned.
- 4-Hydroxy-benzylalcohol [cytosol] -> 4-Hydroxy-benzylalcohol [extracellular space]. transport of 4-hydroxybenzyl alcohol [extraorganism-cytosol](passive), no gene assigned.
- Co2+ [extracellular space] -> Co2+ [cytosol]. cobalt transport in/out via permease (no H+), no gene assigned.
- Sulfate [extracellular space] + H+ [extracellular space] -> Sulfate [cytosol] + H+ [cytosol]. sulfate transport in via proton symport (EC 2.A.53.-.-), no gene assigned.
- H2O [cytosol] + ATP [cytosol] + Cu2+ [extracellular space] -> ADP [cytosol] + Phosphate [cytosol] + Cu2+ [cytosol] + H+ [cytosol]. Copper transport via ABC system, encoded by TRD_RS07140 and TRD_RS02690.
- H2O [cytosol] + ATP [cytosol] + Cu2+ [cytosol] -> ADP [cytosol] + Phosphate [cytosol] + Cu2+ [extracellular space] + H+ [cytosol]. Copper-transporting ATPase (EC 3.6.3.-, 3.6.3.4, 3.A.3.-.-), encoded by TRD_RS07140 and TRD_RS02690.